Cardiolipin Biosynthesis CL(16:0/22:5(4Z,7Z,10Z,13Z,16Z)/22:6(4Z,7Z,10Z,13Z,16Z,19Z)/14:0) (SMP0282298)

Organism: Mus musculus
Category: Metabolite Pathway / Metabolic

Summary
Cardiolipin (CL) is an important component of the inner mitochondrial membrane where it constitutes about 20% of the total lipid composition. It is essential for the optimal function of numerous enzymes that are involved in mitochondrial energy metabolism (Wikipedia). Cardiolipin biosynthesis occurs mainly in the mitochondria, but there also exists an alternative synthesis route for CDP-diacylglycerol that takes place in the endoplasmic reticulum. This second route may supplement this pathway. All membrane-localized enzymes are coloured dark green in the image. First, dihydroxyacetone phosphate (or glycerone phosphate) from glycolysis is used by the cytosolic enzyme glycerol-3-phosphate dehydrogenase [NAD(+)] to synthesize sn-glycerol 3-phosphate. Second, the mitochondrial outer membrane enzyme glycerol-3-phosphate acyltransferase esterifies an acyl-group to the sn-1 position of sn-glycerol 3-phosphate to form 1-acyl-sn-glycerol 3-phosphate (lysophosphatidic acid or LPA). Third, the enzyme 1-acyl-sn-glycerol-3-phosphate acyltransferase converts LPA into phosphatidic acid (PA or 1,2-diacyl-sn-glycerol 3-phosphate) by esterifying an acyl-group to the sn-2 position of the glycerol backbone. PA is then transferred to the inner mitochondrial membrane to continue cardiolipin synthesis. Fourth, magnesium-dependent phosphatidate cytidylyltransferase catalyzes the conversion of PA into CDP-diacylglycerol. Fifth, CDP-diacylglycerol--glycerol-3-phosphate 3-phosphatidyltransferase synthesizes phosphatidylglycerophosphate (PGP). Sixth, phosphatidylglycerophosphatase and protein-tyrosine phosphatase dephosphorylates PGP to form phosphatidylglycerol (PG). Last, cardiolipin synthase catalyzes the synthesis of cardiolipin by transferring a phosphatidyl group from a second CDP-diacylglycerol to PG. It requires a divalent metal cation cofactor.

References
PMID 3027100, PMID 3755721, PMID 3015943, PMID 1721057, PMID 16682971, PMID 16141072